Pathway: Biosynthesis of cofactors - Carica papaya (papaya) (part 1 of 2)
KEGG pathway cpap01240
Organism: Carica papaya (papaya) (Eukaryotes > Plants > Eudicots > Papaya family)
Derived from the reference map by orthology, which does not show that the pathway is active here.
Class: Pathway map

[Heme biosynthesis, plants and bacteria, glutamate => heme (module M00121, complete in this genome)]
(1) L-Glutamate => L-Glutamyl-tRNA(Glu). tRNA(Glu) + L-Glutamate + ATP <=> L-Glutamyl-tRNA(Glu) + Diphosphate + AMP (R05578, EC 6.1.1.17). Catalysed by glutamyl-tRNA synthetase: ERS (110825615), 110826303.
(2) L-Glutamyl-tRNA(Glu) => (S)-4-Amino-5-oxopentanoate. L-Glutamyl-tRNA(Glu) + NADPH + H+ <=> (S)-4-Amino-5-oxopentanoate + tRNA(Glu) + NADP+ (R04109, EC 1.2.1.70). Catalysed by glutamyl-tRNA reductase: 110825314.
(3) (S)-4-Amino-5-oxopentanoate => 5-Aminolevulinate. 5-Aminolevulinate <=> (S)-4-Amino-5-oxopentanoate (R02272, EC 5.4.3.8). Catalysed by glutamate-1-semialdehyde 2,1-aminomutase: 110823010.
(4) 5-Aminolevulinate => Porphobilinogen. 2 5-Aminolevulinate <=> Porphobilinogen + 2 H2O (R00036, EC 4.2.1.24). Catalysed by porphobilinogen synthase: HEMB2 (110813598).
(5) Porphobilinogen => Hydroxymethylbilane. 4 Porphobilinogen + H2O <=> Hydroxymethylbilane + 4 Ammonia (R00084, EC 2.5.1.61). Catalysed by hydroxymethylbilane synthase: HEMC (110815995).
(6) Hydroxymethylbilane => Uroporphyrinogen III. Hydroxymethylbilane <=> Uroporphyrinogen III + H2O (R03165, EC 4.2.1.75). Catalysed by uroporphyrinogen-III synthase: HEMD (110813563).
(7) Uroporphyrinogen III => Coproporphyrinogen III. Uroporphyrinogen III <=> Coproporphyrinogen III + 4 CO2 (R03197, EC 4.1.1.37). Catalysed by uroporphyrinogen decarboxylase: HEME1 (110812492), HEME2 (110819328).
(8) Coproporphyrinogen III => Protoporphyrinogen IX. Coproporphyrinogen III + Oxygen <=> Protoporphyrinogen IX + 2 CO2 + 2 H2O (R03220, EC 1.3.3.3). Catalysed by coproporphyrinogen III oxidase: 110823695.
(9) Protoporphyrinogen IX => Protoporphyrin. Protoporphyrinogen IX + 3 Oxygen <=> Protoporphyrin + 3 Hydrogen peroxide (R03222, EC 1.3.3.4). Catalysed by protoporphyrinogen/coproporphyrinogen III oxidase: HEMG2 (110809019), 110814131.
(10) Protoporphyrin => Heme. Protoporphyrin + Fe2+ <=> Heme + 2 H+ (R00310, EC 4.98.1.1). Catalysed by protoporphyrin/coproporphyrin ferrochelatase: 110808605, 110809148.

[Riboflavin biosynthesis, plants and bacteria, GTP => riboflavin/FMN/FAD (module M00125, complete in this genome)]
(1) GTP => 2,5-Diamino-6-(5-phospho-D-ribosylamino)pyrimidin-4(3H)-one. GTP + 4 H2O <=> Formate + 2,5-Diamino-6-(5-phospho-D-ribosylamino)pyrimidin-4(3H)-one + 2 Orthophosphate (R00425, EC 3.5.4.25). Catalysed by 3,4-dihydroxy 2-butanone 4-phosphate synthase / GTP cyclohydrolase II: 110814397, GCH (110816093), RIBA3 (110826253).
(2) 2,5-Diamino-6-(5-phospho-D-ribosylamino)pyrimidin-4(3H)-one => 5-Amino-6-(5'-phosphoribosylamino)uracil. 2,5-Diamino-6-(5-phospho-D-ribosylamino)pyrimidin-4(3H)-one + H2O <=> 5-Amino-6-(5'-phosphoribosylamino)uracil + Ammonia (R03459, EC 3.5.4.26). Catalysed by diaminohydroxyphosphoribosylaminopyrimidine deaminase / 5-amino-6-(5-phosphoribosylamino)uracil reductase: 110807142, 110816331, 110825717.
(3) 5-Amino-6-(5'-phosphoribosylamino)uracil => 5-Amino-6-(5'-phospho-D-ribitylamino)uracil. 5-Amino-6-(5'-phospho-D-ribitylamino)uracil + NADP+ <=> 5-Amino-6-(5'-phosphoribosylamino)uracil + NADPH + H+ (R03458, EC 1.1.1.193). Catalysed by diaminohydroxyphosphoribosylaminopyrimidine deaminase / 5-amino-6-(5-phosphoribosylamino)uracil reductase: 110807142, 110816331, 110825717.
(4) 5-Amino-6-(5'-phospho-D-ribitylamino)uracil => 5-Amino-6-(1-D-ribitylamino)uracil. 5-Amino-6-(5'-phospho-D-ribitylamino)uracil + H2O <=> 5-Amino-6-(1-D-ribitylamino)uracil + Orthophosphate (R07280, EC 3.1.3.104). Catalysed by FMN hydrolase / 5-amino-6-(5-phospho-D-ribitylamino)uracil phosphatase: 110809412; 5-amino-6-(5-phospho-D-ribitylamino)uracil phosphatase: 110812776.
(5) New starting compound: D-Ribulose 5-phosphate => L-3,4-Dihydroxybutan-2-one 4-phosphate. D-Ribulose 5-phosphate <=> L-3,4-Dihydroxybutan-2-one 4-phosphate + Formate (R07281, EC 4.1.99.12). Catalysed by 3,4-dihydroxy 2-butanone 4-phosphate synthase / GTP cyclohydrolase II: 110814397, GCH, RIBA3.
(6) 5-Amino-6-(1-D-ribitylamino)uracil + L-3,4-Dihydroxybutan-2-one 4-phosphate => 6,7-Dimethyl-8-(D-ribityl)lumazine. 5-Amino-6-(1-D-ribitylamino)uracil + L-3,4-Dihydroxybutan-2-one 4-phosphate <=> 6,7-Dimethyl-8-(D-ribityl)lumazine + 2 H2O + Orthophosphate (R04457, EC 2.5.1.78). Catalysed by 6,7-dimethyl-8-ribityllumazine synthase: COS1 (110821520).
(7) 6,7-Dimethyl-8-(D-ribityl)lumazine => Riboflavin. 2 6,7-Dimethyl-8-(D-ribityl)lumazine <=> Riboflavin + 5-Amino-6-(1-D-ribitylamino)uracil (R00066, EC 2.5.1.9). Catalysed by riboflavin synthase: 110816956, 110816957.
(8) Riboflavin => FMN. ATP + Riboflavin <=> ADP + FMN (R00549, EC 2.7.1.26). Catalysed by riboflavin kinase / FMN hydrolase: FMN/FHY (110817867).
(9) FMN => FAD. ATP + FMN <=> Diphosphate + FAD (R00161, EC 2.7.7.2). Catalysed by FAD synthetase: 110813901.

[Ascorbate biosynthesis, plants, fructose-6P => ascorbate (module M00114, complete in this genome)]
(1) D-Fructose 6-phosphate => D-Mannose 6-phosphate. D-Mannose 6-phosphate <=> D-Fructose 6-phosphate (R00772, EC 5.3.1.8). Catalysed by mannose-6-phosphate isomerase: DIN9 (110826104).
(2) D-Mannose 6-phosphate <=> D-Mannose 1-phosphate (R01818, EC 5.4.2.8). Catalysed by phosphomannomutase: 110807484, PMM (110824772).
(3) D-Mannose 1-phosphate => GDP-mannose. GTP + D-Mannose 1-phosphate <=> Diphosphate + GDP-mannose (R00885, EC 2.7.7.13). Catalysed by mannose-1-phosphate guanylyltransferase: 110816832, 110817123, CYT1 (110822708).
(4) GDP-mannose <=> GDP-L-galactose (R00889, EC 5.1.3.18). Catalysed by GDP-D-mannose 3', 5'-epimerase: GME (110809701).
(5) GDP-L-galactose => beta-L-Galactose 1-phosphate. GDP-L-galactose + D-Mannose 1-phosphate <=> beta-L-Galactose 1-phosphate + GDP-mannose (R07678, EC 2.7.7.69). Catalysed by GDP-L-galactose phosphorylase: 110820751.
(6) beta-L-Galactose 1-phosphate => L-Galactose. beta-L-Galactose 1-phosphate + H2O <=> L-Galactose + Orthophosphate (R07674, EC 3.1.3.93). Catalysed by inositol-phosphate phosphatase / L-galactose 1-phosphate phosphatase: VTC4 (110812677).
(7) L-Galactose => L-Galactono-1,4-lactone. L-Galactose + NAD+ <=> L-Galactono-1,4-lactone + NADH + H+ (R07675, EC 1.1.1.316). Catalysed by L-galactose dehydrogenase: 110818987.
(8) L-Galactono-1,4-lactone => Ascorbate. L-Galactono-1,4-lactone + 2 Ferricytochrome c <=> Ascorbate + 2 Ferrocytochrome c + 2 H+ (R00640, EC 1.3.2.3). Catalysed by L-galactono-1,4-lactone dehydrogenase: GLDH (110822775).

[Tocopherol/tocotorienol biosynthesis, homogentisate + phytyl/geranylgeranyl-PP => tocopherol/tocotorienol (module M00112, complete in this genome)]
(1) Phytyl diphosphate + Homogentisate => 2-Methyl-6-phytylquinol. Phytyl diphosphate + Homogentisate <=> 2-Methyl-6-phytylquinol + Diphosphate + CO2 (R07500, EC 2.5.1.115). Catalysed by homogentisate phytyltransferase / homogentisate geranylgeranyltransferase: HPT1 (110811069), 110820895.
(2) 2-Methyl-6-phytylquinol => 2,3-Dimethyl-5-phytylquinol. 2-Methyl-6-phytylquinol + S-Adenosyl-L-methionine <=> 2,3-Dimethyl-5-phytylquinol + S-Adenosyl-L-homocysteine (R07501, EC 2.1.1.295). Catalysed by MPBQ/MSBQ methyltransferase: APG1 (110823242).
(3) 2,3-Dimethyl-5-phytylquinol <=> gamma-Tocopherol (R07502, EC 5.5.1.24). Catalysed by tocopherol cyclase: VTE1 (110822117).
(4) gamma-Tocopherol => alpha-Tocopherol. S-Adenosyl-L-methionine + gamma-Tocopherol <=> S-Adenosyl-L-homocysteine + alpha-Tocopherol (R07236, EC 2.1.1.95). Catalysed by tocopherol O-methyltransferase: G-TMT (110815941).
(5) From the product of step 1: 2-Methyl-6-phytylquinol <=> delta-Tocopherol (R07503, EC 5.5.1.24). Catalysed by tocopherol cyclase: VTE1.
(6) delta-Tocopherol => beta-Tocopherol. delta-Tocopherol + S-Adenosyl-L-methionine <=> beta-Tocopherol + S-Adenosyl-L-homocysteine (R07504, EC 2.1.1.95). Catalysed by tocopherol O-methyltransferase: G-TMT.
(7) From the substrate of step 1: Geranylgeranyl diphosphate + Homogentisate => 6-Geranylgeranyl-2-methylbenzene-1,4-diol. Geranylgeranyl diphosphate + Homogentisate <=> Diphosphate + 6-Geranylgeranyl-2-methylbenzene-1,4-diol + CO2 (R10708, EC 2.5.1.116). Catalysed by homogentisate phytyltransferase / homogentisate geranylgeranyltransferase: HPT1, 110820895.
(8) 6-Geranylgeranyl-2-methylbenzene-1,4-diol => 6-Geranylgeranyl-2,3-dimethylbenzene-1,4-diol. S-Adenosyl-L-methionine + 6-Geranylgeranyl-2-methylbenzene-1,4-diol <=> S-Adenosyl-L-homocysteine + 6-Geranylgeranyl-2,3-dimethylbenzene-1,4-diol (R10710, EC 2.1.1.295). Catalysed by MPBQ/MSBQ methyltransferase: APG1.
(9) 6-Geranylgeranyl-2,3-dimethylbenzene-1,4-diol => gamma-Tocotrienol. gamma-Tocotrienol <=> 6-Geranylgeranyl-2,3-dimethylbenzene-1,4-diol (R10624, EC 5.5.1.24). Catalysed by tocopherol cyclase: VTE1.
(10) gamma-Tocotrienol => alpha-Tocotrienol. S-Adenosyl-L-methionine + gamma-Tocotrienol <=> S-Adenosyl-L-homocysteine + alpha-Tocotrienol (R10491, EC 2.1.1.95). Catalysed by tocopherol O-methyltransferase: G-TMT.
(11) From the product of step 7: 6-Geranylgeranyl-2-methylbenzene-1,4-diol => delta-Tocotrienol. delta-Tocotrienol <=> 6-Geranylgeranyl-2-methylbenzene-1,4-diol (R10623, EC 5.5.1.24). Catalysed by tocopherol cyclase: VTE1.
(12) delta-Tocotrienol => beta-Tocotrienol. S-Adenosyl-L-methionine + delta-Tocotrienol <=> S-Adenosyl-L-homocysteine + beta-Tocotrienol (R10492, EC 2.1.1.95). Catalysed by tocopherol O-methyltransferase: G-TMT.

[Pyrimidine ribonucleotide biosynthesis, UMP => UDP/UTP,CDP/CTP (module M00052, complete in this genome)]
(1) UMP <=> UDP. ATP + UMP <=> ADP + UDP (R00158, EC 2.7.4.14, 2.7.4.22). Catalysed by uridylate kinase: 110816207; UMP-CMP kinase: 110816240, 110823549.
(2) UDP <=> UTP. ATP + UDP <=> ADP + UTP (R00156, EC 2.7.4.6). Catalysed by nucleoside-diphosphate kinase: 110812351, NDPK1 (110818667), NDPK2 (110823055).
(3) UTP => CTP. ATP + UTP + Ammonia <=> ADP + Orthophosphate + CTP (R00571, EC 6.3.4.2). Catalysed by CTP synthase: EMB2742 (110814701), 110817350, 110819533. Alternatively: ATP + UTP + L-Glutamine + H2O <=> ADP + Orthophosphate + CTP + L-Glutamate (R00573, EC 6.3.4.2). Catalysed by CTP synthase: EMB2742, 110817350, 110819533.
(4) CTP <=> CDP. ATP + CDP <=> ADP + CTP (R00570, EC 2.7.4.6). Catalysed by nucleoside-diphosphate kinase: 110812351, NDPK1, NDPK2.

[NAD biosynthesis, aspartate => quinolinate => NAD (module M00115, complete in this genome)]
(1) L-Aspartate => Iminoaspartate. L-Aspartate + Oxygen <=> Iminoaspartate + Hydrogen peroxide (R00481, EC 1.4.3.16). Catalysed by L-aspartate oxidase: AO (110816355).
(2) Iminoaspartate => Quinolinate. Quinolinate + 2 H2O + Orthophosphate <=> Iminoaspartate + Glycerone phosphate (R04292, EC 2.5.1.72). Catalysed by quinolinate synthase: QS (110807872).
(3) Quinolinate => Nicotinate D-ribonucleotide. Nicotinate D-ribonucleotide + Diphosphate + CO2 <=> Quinolinate + 5-Phospho-alpha-D-ribose 1-diphosphate (R03348, EC 2.4.2.19). Catalysed by nicotinate-nucleotide pyrophosphorylase (carboxylating): QPT (110813435).
(4) Nicotinate D-ribonucleotide => Deamino-NAD+. ATP + Nicotinate D-ribonucleotide <=> Diphosphate + Deamino-NAD+ (R03005, EC 2.7.7.1, 2.7.7.18). Catalysed by nicotinamide mononucleotide adenylyltransferase: NMNAT (110818068).
(5) Deamino-NAD+ => NAD+. ATP + Deamino-NAD+ + L-Glutamine + H2O <=> AMP + Diphosphate + NAD+ + L-Glutamate (R00257, EC 6.3.5.1). Catalysed by NAD+ synthase (glutamine-hydrolysing): 110820033.

[Coenzyme A biosynthesis, pantothenate => CoA (module M00120, complete in this genome)]
(1) Pantothenate => D-4'-Phosphopantothenate. ATP + Pantothenate <=> ADP + D-4'-Phosphopantothenate (R03018, EC 2.7.1.33). Catalysed by type II pantothenate kinase: PANK1 (110813160).
(2) D-4'-Phosphopantothenate => (R)-4'-Phosphopantothenoyl-L-cysteine. ATP + D-4'-Phosphopantothenate + L-Cysteine <=> AMP + Diphosphate + (R)-4'-Phosphopantothenoyl-L-cysteine (R04230, EC 6.3.2.51). Catalysed by phosphopantothenate---cysteine ligase (ATP): 110815197.
(3) (R)-4'-Phosphopantothenoyl-L-cysteine => Pantetheine 4'-phosphate. (R)-4'-Phosphopantothenoyl-L-cysteine <=> Pantetheine 4'-phosphate + CO2 (R03269, EC 4.1.1.36). Catalysed by phosphopantothenoylcysteine decarboxylase: 110816792, 110823003.
(4) Pantetheine 4'-phosphate => Dephospho-CoA. ATP + Pantetheine 4'-phosphate <=> Diphosphate + Dephospho-CoA (R03035, EC 2.7.7.3). Catalysed by pantetheine-phosphate adenylyltransferase: COAD (110822531).
(5) Dephospho-CoA => CoA. ATP + Dephospho-CoA <=> ADP + CoA (R00130, EC 2.7.1.24). Catalysed by dephospho-CoA kinase: ATCOAE (110820978).

[Biotin biosynthesis, pimeloyl-ACP/CoA => biotin (module M00123, complete in this genome)]
(1) Pimeloyl-[acyl-carrier protein] => 8-Amino-7-oxononanoate. Pimeloyl-[acyl-carrier protein] + L-Alanine <=> 8-Amino-7-oxononanoate + Acyl-carrier protein + CO2 (R10124, EC 2.3.1.47). Catalysed by 8-amino-7-oxononanoate synthase: 110820469, 110820554.
(2) New starting compound: Pimeloyl-CoA => 8-Amino-7-oxononanoate. Pimeloyl-CoA + L-Alanine <=> 8-Amino-7-oxononanoate + CoA + CO2 (R03210, EC 2.3.1.47). Catalysed by 8-amino-7-oxononanoate synthase: 110820469, 110820554.
(3) 8-Amino-7-oxononanoate => 7,8-Diaminononanoate. S-Adenosyl-L-methionine + 8-Amino-7-oxononanoate <=> S-Adenosyl-4-methylthio-2-oxobutanoate + 7,8-Diaminononanoate (R03231, EC 2.6.1.62). Catalysed by bifunctional dethiobiotin synthetase / spermidine---8-amino-7-oxononanoate transaminase: BIO1 (110811081).
(4) 7,8-Diaminononanoate => Dethiobiotin. ATP + 7,8-Diaminononanoate + CO2 <=> ADP + Orthophosphate + Dethiobiotin (R03182, EC 6.3.3.3). Catalysed by bifunctional dethiobiotin synthetase / spermidine---8-amino-7-oxononanoate transaminase: BIO1.
(5) Dethiobiotin => Biotin. Dethiobiotin + Sulfur donor + 2 S-Adenosyl-L-methionine + 2 e- + 2 H+ <=> Biotin + 2 L-Methionine + 2 5'-Deoxyadenosine (R01078, EC 2.8.1.6). Catalysed by biotin synthase: BIO2 (110812951).

[Molybdenum cofactor biosynthesis, GTP => molybdenum cofactor (module M00880, complete in this genome)]
(1) GTP => (8S)-3',8-Cyclo-7,8-dihydroguanosine 5'-triphosphate. GTP + S-Adenosyl-L-methionine + Reduced acceptor <=> (8S)-3',8-Cyclo-7,8-dihydroguanosine 5'-triphosphate + 5'-Deoxyadenosine + L-Methionine + Acceptor (R09394, EC 4.1.99.22). Catalysed by GTP 3',8-cyclase: CNX2 (110806983).
(2) (8S)-3',8-Cyclo-7,8-dihydroguanosine 5'-triphosphate => Precursor Z. (8S)-3',8-Cyclo-7,8-dihydroguanosine 5'-triphosphate + H2O <=> Precursor Z + Diphosphate (R11372, EC 4.6.1.17). Catalysed by cyclic pyranopterin monophosphate synthase: CNX3 (110815623).
(3) Precursor Z => Molybdopterin. Precursor Z + 2 Thiocarboxy-[sulfur-carrier protein] <=> Molybdopterin + 2 Sulfur-carrier protein (R09395, EC 2.8.1.12). Catalysed by molybdopterin synthase catalytic subunit: 110821208.
(4) Molybdopterin => Adenylated molybdopterin. ATP + Molybdopterin <=> Diphosphate + Adenylated molybdopterin (R09726, EC 2.7.7.75). Catalysed by gephyrin: B73 (110816921).
(5) Adenylated molybdopterin => Molybdoenzyme molybdenum cofactor. Adenylated molybdopterin + Molybdate <=> Molybdoenzyme molybdenum cofactor + AMP + H2O (R09735, EC 2.10.1.1). Catalysed by gephyrin: B73.

[Lipoic acid biosynthesis, plants and bacteria, octanoyl-ACP => dihydrolipoyl-E2/H (module M00881, complete in this genome)]
(1) Octanoyl-[acp] => [Lipoyl-carrier protein E2]-N6-octanoyl-L-lysine. Octanoyl-[acp] + Lipoyl-carrier protein E2 <=> [Lipoyl-carrier protein E2]-N6-octanoyl-L-lysine + Acyl-carrier protein (R12427, EC 2.3.1.181). Catalysed by lipoyl(octanoyl) transferase: 110813558.
(2) [Lipoyl-carrier protein E2]-N6-octanoyl-L-lysine => Enzyme N6-(dihydrolipoyl)lysine. [Lipoyl-carrier protein E2]-N6-octanoyl-L-lysine + [Fe-S] cluster scaffold protein carrying a [4Fe-4S]2+ cluster + 2 S-Adenosyl-L-methionine + 2 Reduced [2Fe-2S] ferredoxin + 8 H+ <=> Enzyme N6-(dihydrolipoyl)lysine + [Fe-S] cluster scaffold protein + 2 Hydrogen sulfide + 4 Fe2+ + 2 L-Methionine + 2 5'-Deoxyadenosine + 2 Oxidized [2Fe-2S] ferredoxin (R12423, EC 2.8.1.8). Catalysed by lipoyl synthase: 110810678.
(3) From the substrate of step 1: Octanoyl-[acp] => [Glycine cleavage system H]-N6-octanoyl-L-lysine. Octanoyl-[acp] + Glycine cleavage system H <=> [Glycine cleavage system H]-N6-octanoyl-L-lysine + Acyl-carrier protein (R12428, EC 2.3.1.181). Catalysed by lipoyl(octanoyl) transferase: 110813558; lipoyl(octanoyl) transferase 2: LIP2 (110809678).
(4) [Glycine cleavage system H]-N6-octanoyl-L-lysine => Dihydrolipoylprotein. [Glycine cleavage system H]-N6-octanoyl-L-lysine + [Fe-S] cluster scaffold protein carrying a [4Fe-4S]2+ cluster + 2 S-Adenosyl-L-methionine + 2 Reduced [2Fe-2S] ferredoxin + 8 H+ <=> Dihydrolipoylprotein + [Fe-S] cluster scaffold protein + 2 Hydrogen sulfide + 4 Fe2+ + 2 L-Methionine + 2 5'-Deoxyadenosine + 2 Oxidized [2Fe-2S] ferredoxin (R12424, EC 2.8.1.8). Catalysed by lipoyl synthase: 110810678.

[Glutathione biosynthesis, glutamate => glutathione (module M00118, complete in this genome)]
(1) L-Glutamate => gamma-L-Glutamyl-L-cysteine. ATP + L-Glutamate + L-Cysteine <=> ADP + Orthophosphate + gamma-L-Glutamyl-L-cysteine (R00894, EC 6.3.2.2). Catalysed by glutamate---cysteine ligase: GSH1 (110812757).
(2) gamma-L-Glutamyl-L-cysteine => Glutathione. ATP + gamma-L-Glutamyl-L-cysteine + Glycine <=> ADP + Orthophosphate + Glutathione (R00497, EC 6.3.2.3). Catalysed by glutathione synthase: GSH2 (110815353).

[Plastoquinone biosynthesis, homogentisate + solanesyl-PP => plastoquinol (module M00933, complete in this genome)]
(1) Homogentisate + all-trans-Nonaprenyl diphosphate => 2-Methyl-6-solanyl-1,4-benzoquinol. Homogentisate + all-trans-Nonaprenyl diphosphate <=> 2-Methyl-6-solanyl-1,4-benzoquinol + Diphosphate + CO2 (R08782, EC 2.5.1.117). Catalysed by homogentisate solanesyltransferase: 110811676.
(2) 2-Methyl-6-solanyl-1,4-benzoquinol => Plastoquinol-9. S-Adenosyl-L-methionine + 2-Methyl-6-solanyl-1,4-benzoquinol <=> S-Adenosyl-L-homocysteine + Plastoquinol-9 (R10709, EC 2.1.1.295). Catalysed by MPBQ/MSBQ methyltransferase: APG1.

[Pimeloyl-ACP biosynthesis, BioC-BioH pathway, malonyl-ACP => pimeloyl-ACP (module M00572, partly present)]
(1) Malonyl-[acyl-carrier protein] => Malonyl-[acp] methyl ester. Reaction R09543. No gene is listed for this step.
(2) Malonyl-[acp] methyl ester => 3-Ketoglutaryl-[acp] methyl ester. Malonyl-[acp] methyl ester + Malonyl-[acyl-carrier protein] <=> 3-Ketoglutaryl-[acp] methyl ester + CO2 + Acyl-carrier protein (R10115, EC 2.3.1.179). Catalysed by 3-oxoacyl-[acyl-carrier-protein] synthase II: KASI (110807584), 110808857, 110812371, FAB1 (110826202).
(3) 3-Ketoglutaryl-[acp] methyl ester => 3-Hydroxyglutaryl-[acp] methyl ester. 3-Ketoglutaryl-[acp] methyl ester + NADPH + H+ <=> 3-Hydroxyglutaryl-[acp] methyl ester + NADP+ (R10116, EC 1.1.1.100). Catalysed by 3-oxoacyl-[acyl-carrier protein] reductase: 110807919, 110814912.
(4) 3-Hydroxyglutaryl-[acp] methyl ester => Enoylglutaryl-[acp] methyl ester. 3-Hydroxyglutaryl-[acp] methyl ester <=> Enoylglutaryl-[acp] methyl ester + H2O (R10117, EC 4.2.1.59). Catalysed by 3-hydroxyacyl-[acyl-carrier-protein] dehydratase: 110819044.
(5) Enoylglutaryl-[acp] methyl ester => Glutaryl-[acp] methyl ester. Enoylglutaryl-[acp] methyl ester + NADPH + H+ <=> Glutaryl-[acp] methyl ester + NADP+ (R10118, EC 1.3.1.10). Catalysed by enoyl-[acyl-carrier protein] reductase I: MOD1 (110807389).
(6) Glutaryl-[acp] methyl ester => 3-Ketopimeloyl-[acp] methyl ester. Glutaryl-[acp] methyl ester + Malonyl-[acyl-carrier protein] <=> 3-Ketopimeloyl-[acp] methyl ester + CO2 + Acyl-carrier protein (R10119, EC 2.3.1.179). Catalysed by 3-oxoacyl-[acyl-carrier-protein] synthase II: KASI, 110808857, 110812371, FAB1.
(7) 3-Ketopimeloyl-[acp] methyl ester => 3-Hydroxypimeloyl-[acp] methyl ester. 3-Ketopimeloyl-[acp] methyl ester + NADPH + H+ <=> 3-Hydroxypimeloyl-[acp] methyl ester + NADP+ (R10120, EC 1.1.1.100). Catalysed by 3-oxoacyl-[acyl-carrier protein] reductase: 110807919, 110814912.
(8) 3-Hydroxypimeloyl-[acp] methyl ester => Enoylpimeloyl-[acp] methyl ester. 3-Hydroxypimeloyl-[acp] methyl ester <=> Enoylpimeloyl-[acp] methyl ester + H2O (R10121, EC 4.2.1.59). Catalysed by 3-hydroxyacyl-[acyl-carrier-protein] dehydratase: 110819044.
(9) Enoylpimeloyl-[acp] methyl ester => Pimeloyl-[acyl-carrier protein] methyl ester. Enoylpimeloyl-[acp] methyl ester + NADPH + H+ <=> Pimeloyl-[acyl-carrier protein] methyl ester + NADP+ (R10122, EC 1.3.1.10). Catalysed by enoyl-[acyl-carrier protein] reductase I: MOD1.
(10) Pimeloyl-[acyl-carrier protein] methyl ester => Pimeloyl-[acyl-carrier protein]. Reaction R09725. No gene is listed for this step.

[Heme biosynthesis, bacteria, glutamyl-tRNA => coproporphyrin III => heme (module M00926, partly present)]
(1) L-Glutamyl-tRNA(Glu) => (S)-4-Amino-5-oxopentanoate. Reaction R04109 (110825314), as in step 2 of module M00121.
(2) (S)-4-Amino-5-oxopentanoate => 5-Aminolevulinate. Reaction R02272 (110823010), as in step 3 of module M00121.
(3) 5-Aminolevulinate => Porphobilinogen. Reaction R00036 (HEMB2), as in step 4 of module M00121.
(4) Porphobilinogen => Hydroxymethylbilane. Reaction R00084 (HEMC), as in step 5 of module M00121.
